Maribacter_algarum (AuReMe/HoloInteract): dTMP de novo biosynthesis (mitochondrial)
Organism: Maribacter algarum (ex Zhang et al. 2020)
3 reactions and 3 genes.

1. dihydrofolate reductase (DIHYDROFOLATEREDUCT-RXN)
   a 7,8-dihydrofolate + NADPH + H+ → a tetrahydrofolate + NADP+  (cytosol)
   Genes: FEE95_RS16865

2. serine hydroxymethyltransferase (GLYOHMETRANS-RXN)
   L-serine + a tetrahydrofolate ⇌ glycine + a 5,10-methylenetetrahydrofolate + H2O  (cytosol)
   Genes: FEE95_RS10595

3. thymidylate synthase (THYMIDYLATESYN-RXN)
   a 5,10-methylenetetrahydrofolate + dUMP → dTMP + a 7,8-dihydrofolate  (cytosol)
   Genes: FEE95_RS16830

Genes: FEE95_RS16865, FEE95_RS10595, FEE95_RS16830